Glycolysis / Gluconeogenesis in Homo sapiens
Subsystem of ecModel_batch (SysBioChalmers/EnzymeConstrained_humanModels), a genome-scale metabolic model of Homo sapiens. It holds 121 reactions and 55 genes.

1. (arm) (arm_HMR_3905)
   ethanol + NAD+ => pmet_HMR_3905  (cytosol)
   Genes: PTGR3 or ADH5

2. (No1) (HMR_3905No1)
   pmet_HMR_3905 [cytosol] + 0.00057249 prot_Q8N4Q0 [extracellular] => acetaldehyde [cytosol] + H+ [cytosol] + NADH [cytosol]
   Genes: PTGR3

3. (arm) (arm_HMR_4283)
   acetaldehyde + H2O + NADP+ => pmet_HMR_4283  (cytosol)
   Genes: ALDH3B1 or ALDH3A1 or ALDH1A3

4. (No1) (HMR_4283No1)
   pmet_HMR_4283 [cytosol] + 7.1592e-06 prot_P43353 [extracellular] => acetate [cytosol] + 2 H+ [cytosol] + NADPH [cytosol]
   Genes: ALDH3B1

5. (No1) (HMR_4097No1)
   acetate [cytosol] + ATP [cytosol] + CoA [cytosol] + 2.9551e-08 prot_Q9NR19 [extracellular] => acetyl-CoA [cytosol] + AMP [cytosol] + PPi [cytosol]
   Genes: ACSS2

6. (No1) (HMR_4133No1)
   acetate [cytosol] + ATP [cytosol] + H+ [cytosol] + 2.9551e-08 prot_Q9NR19 [extracellular] => acetyl adenylate [cytosol] + PPi [cytosol]
   Genes: ACSS2

7. (No1) (HMR_4108No1)
   acetyl adenylate [cytosol] + CoA [cytosol] + 1.917e-06 prot_Q9NR19 [extracellular] => acetyl-CoA [cytosol] + AMP [cytosol] + H+ [cytosol]
   Genes: ACSS2

8. (No2) (HMR_4283No2)
   pmet_HMR_4283 [cytosol] + 7.1592e-06 prot_P30838 [extracellular] => acetate [cytosol] + 2 H+ [cytosol] + NADPH [cytosol]
   Genes: ALDH3A1

9. (No3) (HMR_4283No3)
   pmet_HMR_4283 [cytosol] + 7.1592e-06 prot_P47895 [extracellular] => acetate [cytosol] + 2 H+ [cytosol] + NADPH [cytosol]
   Genes: ALDH1A3

10. (No2) (HMR_3905No2)
   pmet_HMR_3905 [cytosol] + 1.5288e-07 prot_P11766 [extracellular] => acetaldehyde [cytosol] + H+ [cytosol] + NADH [cytosol]
   Genes: ADH5

11. (No1) (HMR_3907No1)
   ethanol [cytosol] + NADP+ [cytosol] + 2.0839e-07 prot_P14550 [extracellular] => acetaldehyde [cytosol] + H+ [cytosol] + NADPH [cytosol]
   Genes: AKR1A1

12. (arm) (arm_HMR_8357)
   acetaldehyde + H2O + NAD+ => pmet_HMR_8357  (mitochondria)
   Genes: ALDH3A2 or ALDH2 or ALDH1B1 or ALDH9A1 or ALDH7A1

13. (No1) (HMR_8357No1)
   pmet_HMR_8357 [mitochondria] + 1.41e-05 prot_P51648 [extracellular] => acetate [mitochondria] + 2 H+ [mitochondria] + NADH [mitochondria]
   Genes: ALDH3A2

14. (arm) (arm_HMR_4099)
   acetate + ATP + CoA => pmet_HMR_4099  (mitochondria)
   Genes: ACSS3 or ACSS1

15. (No1) (HMR_4099No1)
   pmet_HMR_4099 [mitochondria] + 2.9551e-08 prot_Q9H6R3 [extracellular] => acetyl-CoA [mitochondria] + AMP [mitochondria] + PPi [mitochondria]
   Genes: ACSS3

16. (No2) (HMR_4099No2)
   pmet_HMR_4099 [mitochondria] + 2.9551e-08 prot_Q9NUB1 [extracellular] => acetyl-CoA [mitochondria] + AMP [mitochondria] + PPi [mitochondria]
   Genes: ACSS1

17. (No2) (HMR_8357No2)
   pmet_HMR_8357 [mitochondria] + 1.41e-05 prot_P05091 [extracellular] => acetate [mitochondria] + 2 H+ [mitochondria] + NADH [mitochondria]
   Genes: ALDH2

18. (No3) (HMR_8357No3)
   pmet_HMR_8357 [mitochondria] + 1.41e-05 prot_P30837 [extracellular] => acetate [mitochondria] + 2 H+ [mitochondria] + NADH [mitochondria]
   Genes: ALDH1B1

19. (No4) (HMR_8357No4)
   pmet_HMR_8357 [mitochondria] + 1.41e-05 prot_P49189 [extracellular] => acetate [mitochondria] + 2 H+ [mitochondria] + NADH [mitochondria]
   Genes: ALDH9A1

20. (No5) (HMR_8357No5)
   pmet_HMR_8357 [mitochondria] + 1.41e-05 prot_P49419 [extracellular] => acetate [mitochondria] + 2 H+ [mitochondria] + NADH [mitochondria]
   Genes: ALDH7A1

21. (No1) (HMR_4360No1)
   H2O [cytosol] + methylglyoxal [cytosol] + NADP+ [cytosol] + 0.00057249 prot_Q8N4Q0 [extracellular] => 2 H+ [cytosol] + NADPH [cytosol] + pyruvate [cytosol]
   Genes: PTGR3

22. (arm) (arm_HMR_4388)
   H+ + NADH + pyruvate => pmet_HMR_4388  (cytosol)
   Genes: LDHB or LDHA or UEVLD

23. (No1) (HMR_4388No1)
   1.0046e-06 prot_P07195 [extracellular] + pmet_HMR_4388 [cytosol] => L-lactate [cytosol] + NAD+ [cytosol]
   Genes: LDHB

24. (reversible) (arm) (arm_HMR_4388_REV)
   L-lactate + NAD+ => pmet_HMR_4388_REV  (cytosol)
   Genes: LDHB or LDHA or UEVLD

25. (reversible) (No1) (HMR_4388_REVNo1)
   4.6296e-06 prot_P07195 [extracellular] + pmet_HMR_4388_REV [cytosol] => H+ [cytosol] + NADH [cytosol] + pyruvate [cytosol]
   Genes: LDHB

26. (reversible) (No2) (HMR_4388_REVNo2)
   4.6296e-06 prot_P00338 [extracellular] + pmet_HMR_4388_REV [cytosol] => H+ [cytosol] + NADH [cytosol] + pyruvate [cytosol]
   Genes: LDHA

27. (reversible) (No3) (HMR_4388_REVNo3)
   4.6296e-06 prot_Q8IX04 [extracellular] + pmet_HMR_4388_REV [cytosol] => H+ [cytosol] + NADH [cytosol] + pyruvate [cytosol]
   Genes: UEVLD

28. (No2) (HMR_4388No2)
   1.0046e-06 prot_P00338 [extracellular] + pmet_HMR_4388 [cytosol] => L-lactate [cytosol] + NAD+ [cytosol]
   Genes: LDHA

29. (No3) (HMR_4388No3)
   1.0046e-06 prot_Q8IX04 [extracellular] + pmet_HMR_4388 [cytosol] => L-lactate [cytosol] + NAD+ [cytosol]
   Genes: UEVLD

30. (No1) (HMR_4521No1)
   glucose-6-phosphate [endoplasmic reticulum] + H2O [endoplasmic reticulum] + 2.989e-06 prot_Q9BUM1 [extracellular] => glucose [endoplasmic reticulum] + Pi [endoplasmic reticulum]
   Genes: G6PC3

31. (No1) (HMR_6410No1)
   H+ [mitochondria] + lipoamide [mitochondria] + pyruvate [mitochondria] + 3.9739e-06 prot_P08559 [extracellular] + 3.9739e-06 prot_P11177 [extracellular] => CO2 [mitochondria] + S-acetyldihydrolipoamide [mitochondria]
   Genes: PDHA1 and PDHB

32. (No1) (HMR_6412No1)
   CoA [mitochondria] + S-acetyldihydrolipoamide [mitochondria] + 3.0899e-07 prot_P08559 [extracellular] + 3.0899e-07 prot_P11177 [extracellular] + 3.0899e-07 prot_P09622 [extracellular] + 3.0899e-07 prot_P10515 [extracellular] => acetyl-CoA [mitochondria] + dihydrolipoamide [mitochondria]
   Genes: DLD and PDHA1 and DLAT and PDHB

33. (No1) (HMR_8360No1)
   ethanol [peroxisome] + H2O2 [peroxisome] + 1.2801e-09 prot_P04040 [extracellular] => acetaldehyde [peroxisome] + 2 H2O [peroxisome]
   Genes: CAT

34. (No1) (HMR_8757No1)
   ethanol [cytosol] + H+ [cytosol] + NADPH [cytosol] + O2 [cytosol] + 1.177e-05 prot_P05181 [extracellular] => acetaldehyde [cytosol] + 2 H2O [cytosol] + NADP+ [cytosol]
   Genes: CYP2E1

35. Glycerol-3-Phosphate Dehydrogenase (FAD), Mitochondrial (No1) (G3PD2mNo1)
   FAD [mitochondria] + sn-glycerol-3-phosphate [cytosol] + 8.3417e-06 prot_P43304 [extracellular] => DHAP [cytosol] + FADH2 [mitochondria]
   Genes: GPD2

36. (arm) (arm_HMR_4355)
   DHAP + erythrose-4-phosphate => pmet_HMR_4355  (cytosol)
   Genes: ALDOC or ALDOA or LOC112694756

37. (No1) (HMR_4355No1)
   pmet_HMR_4355 [cytosol] + 4.6529e-06 prot_P09972 [extracellular] => sedoheptulose-1,7-bisphosphate [cytosol]
   Genes: ALDOC

38. (No2) (HMR_4355No2)
   pmet_HMR_4355 [cytosol] + 4.6529e-06 prot_P04075 [extracellular] => sedoheptulose-1,7-bisphosphate [cytosol]
   Genes: ALDOA

39. (arm) (arm_HMR_4375)
   DHAP + GAP => pmet_HMR_4375  (cytosol)
   Genes: ALDOC or ALDOA or LOC112694756

40. (No1) (HMR_4375No1)
   4.6529e-06 prot_P09972 [extracellular] + pmet_HMR_4375 [cytosol] => fructose-1,6-bisphosphate [cytosol]
   Genes: ALDOC

41. (No1) (HMR_4377No1)
   fructose-1,6-bisphosphate [cytosol] + H2O [cytosol] + 1.182e-05 prot_P09467 [extracellular] => fructose-6-phosphate [cytosol] + Pi [cytosol]
   Genes: FBP1

42. (arm) (arm_HMR_4379)
   ATP + fructose-6-phosphate => pmet_HMR_4379  (cytosol)
   Genes: PFKP or PFKL or PFKM

43. (No1) (HMR_4379No1)
   pmet_HMR_4379 [cytosol] + 7.7809e-07 prot_Q01813 [extracellular] => ADP [cytosol] + fructose-1,6-bisphosphate [cytosol] + H+ [cytosol]
   Genes: PFKP

44. (reversible) (arm) (arm_HMR_4375_REV)
   fructose-1,6-bisphosphate => pmet_HMR_4375_REV  (cytosol)
   Genes: ALDOC or ALDOA or LOC112694756

45. (reversible) (No1) (HMR_4375_REVNo1)
   4.6529e-06 prot_P09972 [extracellular] + pmet_HMR_4375_REV [cytosol] => DHAP [cytosol] + GAP [cytosol]
   Genes: ALDOC

46. (No1) (HMR_4391No1)
   DHAP [cytosol] + 2.9064e-08 prot_P60174 [extracellular] => GAP [cytosol]
   Genes: TPI1

47. (reversible) (No1) (HMR_4373_REVNo1)
   GAP [cytosol] + NAD+ [cytosol] + Pi [cytosol] + 1.3959e-06 prot_P04406 [extracellular] => 1,3-bisphospho-D-glycerate [cytosol] + H+ [cytosol] + NADH [cytosol]
   Genes: GAPDH

48. (arm) (arm_HMR_4368)
   1,3-bisphospho-D-glycerate + ADP => pmet_HMR_4368  (cytosol)
   Genes: PGK1 or MIA3

49. (No1) (HMR_4368No1)
   pmet_HMR_4368 [cytosol] + 1.055e-07 prot_P00558 [extracellular] => 3-phospho-D-glycerate [cytosol] + ATP [cytosol]
   Genes: PGK1

50. (reversible) (arm) (arm_HMR_4365_REV)
   3-phospho-D-glycerate => pmet_HMR_4365_REV  (cytosol)
   Genes: PGAM1 or BPGM

51. (reversible) (No1) (HMR_4365_REVNo1)
   5.2411e-07 prot_P18669 [extracellular] + pmet_HMR_4365_REV [cytosol] => 2-phospho-D-glycerate [cytosol]
   Genes: PGAM1

52. (arm) (arm_HMR_4363)
   2-phospho-D-glycerate => pmet_HMR_4363  (cytosol)
   Genes: ENO1 or ENO3 or ENO2

53. (No1) (HMR_4363No1)
   pmet_HMR_4363 [cytosol] + 3.4008e-06 prot_P06733 [extracellular] => H2O [cytosol] + PEP [cytosol]
   Genes: ENO1

54. (arm) (arm_HMR_4358)
   ADP + H+ + PEP => pmet_HMR_4358  (cytosol)
   Genes: PKM or TMEM54 or HCN3

55. (No1) (HMR_4358No1)
   pmet_HMR_4358 [cytosol] + 5.8357e-06 prot_P14618 [extracellular] => ATP [cytosol] + pyruvate [cytosol]
   Genes: PKM

56. (No2) (HMR_4358No2)
   pmet_HMR_4358 [cytosol] + 5.8357e-06 prot_Q969K7 [extracellular] => ATP [cytosol] + pyruvate [cytosol]
   Genes: TMEM54

57. (No3) (HMR_4358No3)
   pmet_HMR_4358 [cytosol] + 5.8357e-06 prot_Q9P1Z3 [extracellular] => ATP [cytosol] + pyruvate [cytosol]
   Genes: HCN3

58. (reversible) (arm) (arm_HMR_4363_REV)
   H2O + PEP => pmet_HMR_4363_REV  (cytosol)
   Genes: ENO1 or ENO3 or ENO2

59. (reversible) (No1) (HMR_4363_REVNo1)
   3.4008e-06 prot_P06733 [extracellular] + pmet_HMR_4363_REV [cytosol] => 2-phospho-D-glycerate [cytosol]
   Genes: ENO1

60. (arm) (arm_HMR_4365)
   2-phospho-D-glycerate => pmet_HMR_4365  (cytosol)
   Genes: PGAM1 or BPGM

61. (No1) (HMR_4365No1)
   pmet_HMR_4365 [cytosol] + 0.075075 prot_P18669 [extracellular] => 3-phospho-D-glycerate [cytosol]
   Genes: PGAM1

62. (reversible) (arm) (arm_HMR_4368_REV)
   3-phospho-D-glycerate + ATP => pmet_HMR_4368_REV  (cytosol)
   Genes: PGK1 or MIA3

63. (reversible) (No1) (HMR_4368_REVNo1)
   3.3347e-07 prot_P00558 [extracellular] + pmet_HMR_4368_REV [cytosol] => 1,3-bisphospho-D-glycerate [cytosol] + ADP [cytosol]
   Genes: PGK1

64. (arm) (arm_HMR_4370)
   1,3-bisphospho-D-glycerate + H2O => pmet_HMR_4370  (cytosol)
   Genes: ACYP1 or ACYP2

65. (No1) (HMR_4370No1)
   pmet_HMR_4370 [cytosol] + 1.9562e-07 prot_P07311 [extracellular] => 3-phospho-D-glycerate [cytosol] + H+ [cytosol] + Pi [cytosol]
   Genes: ACYP1

66. (No2) (HMR_4370No2)
   pmet_HMR_4370 [cytosol] + 1.9562e-07 prot_P14621 [extracellular] => 3-phospho-D-glycerate [cytosol] + H+ [cytosol] + Pi [cytosol]
   Genes: ACYP2

67. (arm) (arm_HMR_4371)
   1,3-bisphospho-D-glycerate => pmet_HMR_4371  (cytosol)
   Genes: PGAM1 or BPGM

68. (No1) (HMR_4371No1)
   0.075075 prot_P18669 [extracellular] + pmet_HMR_4371 [cytosol] => 2,3-bisphospho-D-glycerate [cytosol] + H+ [cytosol]
   Genes: PGAM1

69. (No1) (HMR_4372No1)
   2,3-bisphospho-D-glycerate [cytosol] + H2O [cytosol] + 0.075075 prot_P07738 [extracellular] => 3-phospho-D-glycerate [cytosol] + Pi [cytosol]
   Genes: BPGM

70. (No2) (HMR_4371No2)
   0.075075 prot_P07738 [extracellular] + pmet_HMR_4371 [cytosol] => 2,3-bisphospho-D-glycerate [cytosol] + H+ [cytosol]
   Genes: BPGM

71. (No1) (HMR_4373No1)
   1,3-bisphospho-D-glycerate [cytosol] + H+ [cytosol] + NADH [cytosol] + 3.7742e-06 prot_P04406 [extracellular] => GAP [cytosol] + NAD+ [cytosol] + Pi [cytosol]
   Genes: GAPDH

72. (reversible) (No1) (HMR_4391_REVNo1)
   GAP [cytosol] + 2.9064e-08 prot_P60174 [extracellular] => DHAP [cytosol]
   Genes: TPI1

73. (reversible) (No2) (HMR_4368_REVNo2)
   3.3347e-07 prot_Q5JRA6 [extracellular] + pmet_HMR_4368_REV [cytosol] => 1,3-bisphospho-D-glycerate [cytosol] + ADP [cytosol]
   Genes: MIA3

74. (No2) (HMR_4365No2)
   pmet_HMR_4365 [cytosol] + 0.075075 prot_P07738 [extracellular] => 3-phospho-D-glycerate [cytosol]
   Genes: BPGM

75. (reversible) (No2) (HMR_4363_REVNo2)
   3.4008e-06 prot_P13929 [extracellular] + pmet_HMR_4363_REV [cytosol] => 2-phospho-D-glycerate [cytosol]
   Genes: ENO3

76. (reversible) (No3) (HMR_4363_REVNo3)
   3.4008e-06 prot_P09104 [extracellular] + pmet_HMR_4363_REV [cytosol] => 2-phospho-D-glycerate [cytosol]
   Genes: ENO2

77. (No2) (HMR_4363No2)
   pmet_HMR_4363 [cytosol] + 3.4008e-06 prot_P13929 [extracellular] => H2O [cytosol] + PEP [cytosol]
   Genes: ENO3

78. (No3) (HMR_4363No3)
   pmet_HMR_4363 [cytosol] + 3.4008e-06 prot_P09104 [extracellular] => H2O [cytosol] + PEP [cytosol]
   Genes: ENO2

79. (reversible) (No2) (HMR_4365_REVNo2)
   5.2411e-07 prot_P07738 [extracellular] + pmet_HMR_4365_REV [cytosol] => 2-phospho-D-glycerate [cytosol]
   Genes: BPGM

80. (No2) (HMR_4368No2)
   pmet_HMR_4368 [cytosol] + 1.055e-07 prot_Q5JRA6 [extracellular] => 3-phospho-D-glycerate [cytosol] + ATP [cytosol]
   Genes: MIA3

81. (reversible) (No2) (HMR_4375_REVNo2)
   4.6529e-06 prot_P04075 [extracellular] + pmet_HMR_4375_REV [cytosol] => DHAP [cytosol] + GAP [cytosol]
   Genes: ALDOA

82. (No2) (HMR_4379No2)
   pmet_HMR_4379 [cytosol] + 7.7809e-07 prot_P17858 [extracellular] => ADP [cytosol] + fructose-1,6-bisphosphate [cytosol] + H+ [cytosol]
   Genes: PFKL

83. (No3) (HMR_4379No3)
   pmet_HMR_4379 [cytosol] + 7.7809e-07 prot_P08237 [extracellular] => ADP [cytosol] + fructose-1,6-bisphosphate [cytosol] + H+ [cytosol]
   Genes: PFKM

84. (arm) (arm_HMR_4301)
   fructose-6-phosphate + UTP => pmet_HMR_4301  (cytosol)
   Genes: PFKP or PFKL or PFKM or CFAP410

85. (No1) (HMR_4301No1)
   7.7809e-07 prot_Q01813 [extracellular] + pmet_HMR_4301 [cytosol] => fructose-1,6-bisphosphate [cytosol] + H+ [cytosol] + UDP [cytosol]
   Genes: PFKP

86. (No2) (HMR_4301No2)
   7.7809e-07 prot_P17858 [extracellular] + pmet_HMR_4301 [cytosol] => fructose-1,6-bisphosphate [cytosol] + H+ [cytosol] + UDP [cytosol]
   Genes: PFKL

87. (No3) (HMR_4301No3)
   7.7809e-07 prot_P08237 [extracellular] + pmet_HMR_4301 [cytosol] => fructose-1,6-bisphosphate [cytosol] + H+ [cytosol] + UDP [cytosol]
   Genes: PFKM

88. (No4) (HMR_4301No4)
   pmet_HMR_4301 [cytosol] + 7.7809e-07 prot_O43822 [extracellular] => fructose-1,6-bisphosphate [cytosol] + H+ [cytosol] + UDP [cytosol]
   Genes: CFAP410

89. (No1) (HMR_4381No1)
   fructose-6-phosphate [cytosol] + 8.3417e-08 prot_P06744 [extracellular] => glucose-6-phosphate [cytosol]
   Genes: GPI

90. (reversible) (No1) (HMR_4381_REVNo1)
   glucose-6-phosphate [cytosol] + 8.3417e-08 prot_P06744 [extracellular] => fructose-6-phosphate [cytosol]
   Genes: GPI

91. (reversible) (No1) (HMR_7749_REVNo1)
   fructose-6-phosphate [cytosol] + 8.3417e-08 prot_P06744 [extracellular] => beta-D-glucose-6-phosphate [cytosol]
   Genes: GPI

92. (No1) (HMR_7748No1)
   beta-D-glucose-6-phosphate [cytosol] + 8.3417e-08 prot_P06744 [extracellular] => glucose-6-phosphate [cytosol]
   Genes: GPI

93. (reversible) (arm) (arm_HMR_4396_REV)
   glucose-6-phosphate => pmet_HMR_4396_REV  (cytosol)
   Genes: PGM1 or PGM2

94. (reversible) (No1) (HMR_4396_REVNo1)
   1.6751e-07 prot_P36871 [extracellular] + pmet_HMR_4396_REV [cytosol] => glucose-1-phosphate [cytosol]
   Genes: PGM1

95. (arm) (arm_HMR_4396)
   glucose-1-phosphate => pmet_HMR_4396  (cytosol)
   Genes: PGM1 or PGM2

96. (No1) (HMR_4396No1)
   pmet_HMR_4396 [cytosol] + 1.6751e-07 prot_P36871 [extracellular] => glucose-6-phosphate [cytosol]
   Genes: PGM1

97. (reversible) (No1) (HMR_7748_REVNo1)
   glucose-6-phosphate [cytosol] + 8.3417e-08 prot_P06744 [extracellular] => beta-D-glucose-6-phosphate [cytosol]
   Genes: GPI

98. (No1) (HMR_7749No1)
   beta-D-glucose-6-phosphate [cytosol] + 8.3417e-08 prot_P06744 [extracellular] => fructose-6-phosphate [cytosol]
   Genes: GPI

99. (No2) (HMR_4396No2)
   pmet_HMR_4396 [cytosol] + 1.6751e-07 prot_Q96G03 [extracellular] => glucose-6-phosphate [cytosol]
   Genes: PGM2

100. (reversible) (No2) (HMR_4396_REVNo2)
   1.6751e-07 prot_Q96G03 [extracellular] + pmet_HMR_4396_REV [cytosol] => glucose-1-phosphate [cytosol]
   Genes: PGM2

101. (No2) (HMR_4375No2)
   4.6529e-06 prot_P04075 [extracellular] + pmet_HMR_4375 [cytosol] => fructose-1,6-bisphosphate [cytosol]
   Genes: ALDOA

102. (arm) (arm_HMR_4281)
   H+ + NADH + pyruvate => pmet_HMR_4281  (peroxisome)
   Genes: LDHB or LDHA or UEVLD

103. (No1) (HMR_4281No1)
   pmet_HMR_4281 [peroxisome] + 1.0046e-06 prot_P07195 [extracellular] => L-lactate [peroxisome] + NAD+ [peroxisome]
   Genes: LDHB

104. (reversible) (arm) (arm_HMR_4281_REV)
   L-lactate + NAD+ => pmet_HMR_4281_REV  (peroxisome)
   Genes: LDHB or LDHA or UEVLD

105. (reversible) (No1) (HMR_4281_REVNo1)
   4.6296e-06 prot_P07195 [extracellular] + pmet_HMR_4281_REV [peroxisome] => H+ [peroxisome] + NADH [peroxisome] + pyruvate [peroxisome]
   Genes: LDHB

106. (reversible) (No2) (HMR_4281_REVNo2)
   4.6296e-06 prot_P00338 [extracellular] + pmet_HMR_4281_REV [peroxisome] => H+ [peroxisome] + NADH [peroxisome] + pyruvate [peroxisome]
   Genes: LDHA

107. (reversible) (No3) (HMR_4281_REVNo3)
   4.6296e-06 prot_Q8IX04 [extracellular] + pmet_HMR_4281_REV [peroxisome] => H+ [peroxisome] + NADH [peroxisome] + pyruvate [peroxisome]
   Genes: UEVLD

108. (No2) (HMR_4281No2)
   pmet_HMR_4281 [peroxisome] + 1.0046e-06 prot_P00338 [extracellular] => L-lactate [peroxisome] + NAD+ [peroxisome]
   Genes: LDHA

109. (No3) (HMR_4281No3)
   pmet_HMR_4281 [peroxisome] + 1.0046e-06 prot_Q8IX04 [extracellular] => L-lactate [peroxisome] + NAD+ [peroxisome]
   Genes: UEVLD

110. (arm) (arm_HMR_4394)
   ATP + glucose => pmet_HMR_4394  (cytosol)
   Genes: HKDC1 or HK1 or ADPGK or HK2

111. (No1) (HMR_4394No1)
   pmet_HMR_4394 [cytosol] + 4.4587e-06 prot_Q2TB90 [extracellular] => ADP [cytosol] + glucose-6-phosphate [cytosol] + H+ [cytosol]
   Genes: HKDC1

112. (No2) (HMR_4394No2)
   pmet_HMR_4394 [cytosol] + 4.4587e-06 prot_P19367 [extracellular] => ADP [cytosol] + glucose-6-phosphate [cytosol] + H+ [cytosol]
   Genes: HK1

113. (No3) (HMR_4394No3)
   pmet_HMR_4394 [cytosol] + 2.3946e-06 prot_Q9BRR6 [extracellular] => ADP [cytosol] + glucose-6-phosphate [cytosol] + H+ [cytosol]
   Genes: ADPGK

114. (No4) (HMR_4394No4)
   pmet_HMR_4394 [cytosol] + 4.4587e-06 prot_P52789 [extracellular] => ADP [cytosol] + glucose-6-phosphate [cytosol] + H+ [cytosol]
   Genes: HK2

115. (No1) (HMR_7745No1)
   beta-D-glucose [cytosol] + 2.3148e-08 prot_Q96C23 [extracellular] => glucose [cytosol]
   Genes: GALM

116. (reversible) (No1) (HMR_7745_REVNo1)
   glucose [cytosol] + 2.3148e-08 prot_Q96C23 [extracellular] => beta-D-glucose [cytosol]
   Genes: GALM

117. (arm) (arm_HMR_7746)
   ATP + beta-D-glucose => pmet_HMR_7746  (cytosol)
   Genes: HKDC1 or HK1 or HK2

118. (No1) (HMR_7746No1)
   4.4587e-06 prot_Q2TB90 [extracellular] + pmet_HMR_7746 [cytosol] => ADP [cytosol] + beta-D-glucose-6-phosphate [cytosol] + H+ [cytosol]
   Genes: HKDC1

119. (No2) (HMR_7746No2)
   4.4587e-06 prot_P19367 [extracellular] + pmet_HMR_7746 [cytosol] => ADP [cytosol] + beta-D-glucose-6-phosphate [cytosol] + H+ [cytosol]
   Genes: HK1

120. (No3) (HMR_7746No3)
   4.4587e-06 prot_P52789 [extracellular] + pmet_HMR_7746 [cytosol] => ADP [cytosol] + beta-D-glucose-6-phosphate [cytosol] + H+ [cytosol]
   Genes: HK2

121. (No1) (HMR_7747No1)
   ADP [cytosol] + beta-D-glucose [cytosol] + 2.3946e-06 prot_Q9BRR6 [extracellular] => AMP [cytosol] + beta-D-glucose-6-phosphate [cytosol] + H+ [cytosol]
   Genes: ADPGK